# Biosynthesis of secondary metabolites - Renibacterium salmoninarum (part 2 of 2)
KEGG pathway rsa01110
Organism: Renibacterium salmoninarum (Prokaryotes > Bacteria > Actinomycetota > Renibacterium)
Genes are placed on KEGG's reference pathway by orthology. The organism may not use every step.

[Further reactions]
Pyruvate <=> Acetyl-CoA. Pyruvate + CoA + NAD+ <=> Acetyl-CoA + CO2 + NADH + H+ (R00209, EC 1.2.1.104). Catalysed by pyruvate dehydrogenase E1 component: RSal33209_1106; dihydrolipoyl dehydrogenase: RSal33209_2431.
Oxaloacetate <=> Phosphoenolpyruvate. GTP + Oxaloacetate <=> GDP + Phosphoenolpyruvate + CO2 (R00431, EC 4.1.1.32). Catalysed by phosphoenolpyruvate carboxykinase (GTP): RSal33209_0029.
Oxaloacetate <=> Phosphoenolpyruvate. ITP + Oxaloacetate <=> IDP + Phosphoenolpyruvate + CO2 (R00726, EC 4.1.1.32). Catalysed by phosphoenolpyruvate carboxykinase (GTP): RSal33209_0029.
L-Tyrosine <=> 3-(4-Hydroxyphenyl)pyruvate. L-Tyrosine + 2-Oxoglutarate <=> 3-(4-Hydroxyphenyl)pyruvate + L-Glutamate (R00734, EC 2.6.1.1, 2.6.1.9). Catalysed by aspartate aminotransferase: RSal33209_0658; histidinol-phosphate aminotransferase: RSal33209_0567, RSal33209_0735.
Isopentenyl diphosphate + Geranyl diphosphate <=> 2-cis,6-trans-Farnesyl diphosphate. Geranyl diphosphate + Isopentenyl diphosphate <=> 2-cis,6-trans-Farnesyl diphosphate + Diphosphate (R08528, EC 2.5.1.68). Catalysed by short-chain Z-isoprenyl diphosphate synthase: RSal33209_3046.
Dimethylallyl diphosphate <=> tRNA containing 6-isopentenyladenosine. Dimethylallyl diphosphate + tRNA adenine <=> Diphosphate + tRNA containing 6-isopentenyladenosine (R01122, EC 2.5.1.75). Catalysed by tRNA dimethylallyltransferase: RSal33209_0727.
Dimethylallyl diphosphate <=> 1-Hydroxy-2-methyl-2-butenyl 4-diphosphate. Dimethylallyl diphosphate + 2 Oxidized ferredoxin + H2O <=> 1-Hydroxy-2-methyl-2-butenyl 4-diphosphate + 2 Reduced ferredoxin + 2 H+ (R08210, EC 1.17.7.4). Catalysed by 4-hydroxy-3-methylbut-2-en-1-yl diphosphate reductase: RSal33209_1156.
Menaquinone <=> Menaquinol. Menaquinone + H+ + NADH <=> Menaquinol + NAD+ (R02964, EC 1.6.5.2). Catalysed by NAD(P)H dehydrogenase (quinone): RSal33209_1410.
Phylloquinol <=> Phylloquinone. Phylloquinone + NADH + H+ <=> Phylloquinol + NAD+ (R03816, EC 1.6.5.2). Catalysed by NAD(P)H dehydrogenase (quinone): RSal33209_1410.
L-Valine <=> 3-Methyl-2-oxobutanoic acid. L-Valine + Pyruvate <=> 3-Methyl-2-oxobutanoic acid + L-Alanine (R01215, EC 2.6.1.66). Catalysed by alanine-synthesizing transaminase: RSal33209_1148.
2-Oxoglutarate <=> Succinyl-CoA. 2-Oxoglutarate + CoA + NAD+ <=> Succinyl-CoA + CO2 + NADH + H+ (R08549, EC 1.2.1.105). Catalysed by dihydrolipoyl dehydrogenase: RSal33209_2431; multifunctional 2-oxoglutarate metabolism enzyme: RSal33209_1391.
L-Glutamate <=> 2-Oxoglutarate. 2 L-Glutamate + NADP+ <=> L-Glutamine + 2-Oxoglutarate + NADPH + H+ (R00114, EC 1.4.1.13). Catalysed by glutamate synthase (NADPH) large chain: RSal33209_2329; glutamate synthase (NADPH) small chain: RSal33209_2328.
L-Glutamate <=> L-Glutamyl 5-phosphate. ATP + L-Glutamate <=> ADP + L-Glutamyl 5-phosphate (R00239, EC 2.7.2.11). Catalysed by glutamate 5-kinase: RSal33209_3246.
L-Glutamate <=> N-Acetyl-L-glutamate. Acetyl-CoA + L-Glutamate <=> CoA + N-Acetyl-L-glutamate (R00259, EC 2.3.1.1). Catalysed by amino-acid N-acetyltransferase: RSal33209_3189; glutamate N-acetyltransferase / amino-acid N-acetyltransferase: argJ (RSal33209_0778).
N-Acetyl-L-glutamate <=> N-Acetyl-L-glutamate 5-phosphate. ATP + N-Acetyl-L-glutamate <=> ADP + N-Acetyl-L-glutamate 5-phosphate (R02649, EC 2.7.2.8). Catalysed by acetylglutamate kinase: RSal33209_0779.
Uroporphyrinogen I <=> Coproporphyrinogen I. Uroporphyrinogen I <=> Coproporphyrinogen I + 4 CO2 (R04972, EC 4.1.1.37). Catalysed by uroporphyrinogen decarboxylase: RSal33209_1219.
Coproporphyrinogen III <=> Coproporphyrin III. Coproporphyrinogen III + 3 Oxygen <=> Coproporphyrin III + 3 Hydrogen peroxide (R04178, EC 1.3.3.15). Catalysed by protoporphyrinogen/coproporphyrinogen III oxidase: RSal33209_1220.
Heme <=> Heme O. Heme + H2O + trans,trans-Farnesyl diphosphate <=> Heme O + Diphosphate (R07411, EC 2.5.1.141). Catalysed by heme o synthase: RSal33209_2245.
Heme O <=> Heme A. Heme O + H2O + 2 Acceptor <=> Heme A + 2 Reduced acceptor (R07412, EC 1.17.99.9). Catalysed by heme a synthase: RSal33209_2244.
Heme <=> Biliverdin. Heme + 6 Reduced ferredoxin + 3 Oxygen + 6 H+ <=> Biliverdin + Fe2+ + CO + 6 Oxidized ferredoxin + 3 H2O (R11579, EC 1.14.15.20). Catalysed by heme oxygenase (biliverdin-producing, ferredoxin): RSal33209_2547.
3-Phospho-D-glycerate <=> 3-Phospho-D-glyceroyl phosphate. ATP + 3-Phospho-D-glycerate <=> ADP + 3-Phospho-D-glyceroyl phosphate (R01512, EC 2.7.2.3). Catalysed by phosphoglycerate kinase: RSal33209_2270.
3-Phospho-D-glycerate <=> 3-Phosphonooxypyruvate. 3-Phospho-D-glycerate + NAD+ <=> 3-Phosphonooxypyruvate + NADH + H+ (R01513, EC 1.1.1.95). Catalysed by D-3-phosphoglycerate dehydrogenase / 2-oxoglutarate reductase: RSal33209_1046.
L-Serine <=> Pyruvate. L-Serine <=> Pyruvate + Ammonia (R00220, EC 4.3.1.17, 4.3.1.19). Catalysed by L-serine dehydratase: RSal33209_1725; threonine dehydratase: RSal33209_3052.
L-Serine <=> O-Phospho-L-serine. O-Phospho-L-serine + H2O <=> L-Serine + Orthophosphate (R00582, EC 3.1.3.3). Catalysed by phosphoserine phosphatase: RSal33209_2096.
O-Phospho-L-serine <=> 3-Phosphonooxypyruvate. O-Phospho-L-serine + 2-Oxoglutarate <=> 3-Phosphonooxypyruvate + L-Glutamate (R04173, EC 2.6.1.52). Catalysed by phosphoserine aminotransferase: RSal33209_0496.
L-Serine <=> L-Cysteine. L-Serine + Hydrogen sulfide <=> L-Cysteine + H2O (R00891, EC 4.2.1.22). Catalysed by cystathionine beta-synthase: RSal33209_0896.
L-Serine <=> L-Cystathionine. L-Serine + L-Homocysteine <=> L-Cystathionine + H2O (R01290, EC 4.2.1.22). Catalysed by cystathionine beta-synthase: RSal33209_0896.
L-Cystathionine <=> L-Homocysteine. L-Cystathionine + H2O <=> L-Homocysteine + Ammonia + Pyruvate (R01286, EC 4.4.1.13). Catalysed by cysteine-S-conjugate beta-lyase: RSal33209_2848.
2-(2'-Methylthio)ethylmalic acid <=> 3-(2'-Methylthio)ethylmalic acid (R08620, EC 4.2.1.170). Catalysed by 3-isopropylmalate/(R)-2-methylmalate dehydratase large subunit: RSal33209_1790.
2-Oxo-5-methylthiopentanoic acid <=> Homomethionine. 2-Oxo-5-methylthiopentanoic acid + L-Amino acid <=> Homomethionine + 2-Oxo acid (R08622, EC 2.6.1.-). Catalysed by branched-chain amino acid aminotransferase: RSal33209_1061.
L-Homocysteine <=> L-Methionine. 5-Methyltetrahydropteroyltri-L-glutamate + L-Homocysteine <=> Tetrahydropteroyltri-L-glutamate + L-Methionine (R04405, EC 2.1.1.14). Catalysed by 5-methyltetrahydropteroyltriglutamate--homocysteine methyltransferase: RSal33209_3451.
D-Glycerate <=> 2-Phospho-D-glycerate. D-Glycerate + ATP <=> 2-Phospho-D-glycerate + ADP (R08572, EC 2.7.1.165). Catalysed by glycerate 2-kinase: RSal33209_3497.
2-Phospho-D-glycerate <=> Phosphoenolpyruvate. 2-Phospho-D-glycerate <=> Phosphoenolpyruvate + H2O (R00658, EC 4.2.1.11). Catalysed by enolase 1/2/3: RSal33209_0332.
2-Phospho-D-glycerate <=> 3-Phospho-D-glycerate (R01518, EC 5.4.2.11). Catalysed by 2,3-bisphosphoglycerate-dependent phosphoglycerate mutase: RSal33209_0404.
Ammonia <=> L-Glutamine. L-Glutamine + H2O <=> L-Glutamate + Ammonia (R00256, EC 3.5.1.2, 6.3.5.5). Catalysed by carbamoyl-phosphate synthase large subunit: RSal33209_1963; carbamoyl-phosphate synthase small subunit: RSal33209_1964; phosphoribosylformylglycinamidine synthase subunit PurQ / glutaminase: RSal33209_3375.
L-Proline <=> (S)-1-Pyrroline-5-carboxylate. L-Proline + NAD+ <=> (S)-1-Pyrroline-5-carboxylate + NADH + H+ (R01248, EC 1.5.1.2). Catalysed by pyrroline-5-carboxylate reductase: RSal33209_2727.
L-Proline <=> (S)-1-Pyrroline-5-carboxylate. L-Proline + NADP+ <=> (S)-1-Pyrroline-5-carboxylate + NADPH + H+ (R01251, EC 1.5.1.2). Catalysed by pyrroline-5-carboxylate reductase: RSal33209_2727.
L-Proline <=> (S)-1-Pyrroline-5-carboxylate. L-Proline + Quinone <=> (S)-1-Pyrroline-5-carboxylate + Hydroquinone (R01253, EC 1.5.5.2). Catalysed by RHH-type transcriptional regulator, proline utilization regulon repressor / proline dehydrogenase / delta 1-pyrroline-5-carboxylate dehydrogenase: RSal33209_1941.
ATP + Glycerol <=> ADP + sn-Glycerol 3-phosphate (R00847, EC 2.7.1.30). Catalysed by glycerol kinase: RSal33209_1948.
Links sn-Glycerol 3-phosphate and Glycerol. sn-Glycerol 3-phosphate + H2O <=> Glycerol + Orthophosphate (R00841, EC 3.1.3.21). Catalysed by glycerol-1-phosphatase: RSal33209_0809.
Links D-Glyceraldehyde and D-Glycerate. D-Glyceraldehyde + NAD+ + H2O <=> D-Glycerate + NADH + H+ (R01752, EC 1.2.1.3). Catalysed by aldehyde dehydrogenase (NAD+): RSal33209_3450.
Phosphatidate <=> CDP-diacylglycerol. CTP + Phosphatidate <=> Diphosphate + CDP-diacylglycerol (R01799, EC 2.7.7.41). Catalysed by phosphatidate cytidylyltransferase: RSal33209_0533.
Phosphatidate <=> 1-Acyl-sn-glycerol 3-phosphate. Phosphatidate + CoA <=> 1-Acyl-sn-glycerol 3-phosphate + Acyl-CoA (R02241, EC 2.3.1.51). Catalysed by 1-acyl-sn-glycerol-3-phosphate acyltransferase: RSal33209_1787, RSal33209_2277, RSal33209_2515, RSal33209_2589.
Phosphatidylcholine <=> 1,2-Diacyl-sn-glycerol. Phosphatidylcholine + H2O <=> 1,2-Diacyl-sn-glycerol + Choline phosphate (R01312, EC 3.1.4.3). Catalysed by phospholipase C: RSal33209_0619.
Phosphatidylethanolamine <=> 1,2-Diacyl-sn-glycerol. Phosphatidylethanolamine + H2O <=> 1,2-Diacyl-sn-glycerol + Ethanolamine phosphate (R02052, EC 3.1.4.3). Catalysed by phospholipase C: RSal33209_0619.
ADP <=> ATP. ATP + NDP <=> ADP + Nucleoside triphosphate (R00331, EC 2.7.4.6). Catalysed by nucleoside-diphosphate kinase: RSal33209_3255.
L-Glutamate 5-semialdehyde <=> L-Glutamyl 5-phosphate. L-Glutamate 5-semialdehyde + Orthophosphate + NADP+ <=> L-Glutamyl 5-phosphate + NADPH + H+ (R03313, EC 1.2.1.41). Catalysed by glutamate-5-semialdehyde dehydrogenase: RSal33209_3245.
N-Acetyl-L-glutamate 5-semialdehyde <=> N-Acetyl-L-glutamate 5-phosphate. N-Acetyl-L-glutamate 5-semialdehyde + Orthophosphate + NADP+ <=> N-Acetyl-L-glutamate 5-phosphate + NADPH + H+ (R03443, EC 1.2.1.38). Catalysed by N-acetyl-gamma-glutamyl-phosphate reductase: RSal33209_0777.
sn-Glycerol 3-phosphate <=> Glycerone phosphate. sn-Glycerol 3-phosphate + NAD+ <=> Glycerone phosphate + NADH + H+ (R00842, EC 1.1.1.94). Catalysed by glycerol-3-phosphate dehydrogenase (NAD(P)+): RSal33209_1786.
sn-Glycerol 3-phosphate <=> Glycerone phosphate. sn-Glycerol 3-phosphate + NADP+ <=> Glycerone phosphate + NADPH + H+ (R00844, EC 1.1.1.94). Catalysed by glycerol-3-phosphate dehydrogenase (NAD(P)+): RSal33209_1786.
sn-Glycerol 3-phosphate <=> Glycerone phosphate. sn-Glycerol 3-phosphate + FAD <=> Glycerone phosphate + FADH2 (R00848, EC 1.1.5.3). Catalysed by glycerol-3-phosphate dehydrogenase: RSal33209_1761, RSal33209_1762, RSal33209_1763, RSal33209_1950.
D-Ribulose 5-phosphate <=> D-Xylulose 5-phosphate (R01529, EC 5.1.3.1). Catalysed by ribulose-phosphate 3-epimerase: RSal33209_2351.
2-Polyprenyl-6-methoxy-1,4-benzoquinone <=> 2-Polyprenyl-3-methyl-6-methoxy-1,4-benzoquinone. 2-Polyprenyl-6-methoxy-1,4-benzoquinone + S-Adenosyl-L-methionine <=> 2-Polyprenyl-3-methyl-6-methoxy-1,4-benzoquinone + S-Adenosyl-L-homocysteine (R08774). Catalysed by demethylmenaquinone methyltransferase / 2-methoxy-6-polyprenyl-1,4-benzoquinol methylase: ubiE.
D-Fructose 6-phosphate <=> D-Fructose 1,6-bisphosphate. ATP + D-Fructose 6-phosphate <=> ADP + D-Fructose 1,6-bisphosphate (R00756, EC 2.7.1.11). Catalysed by ATP-dependent phosphofructokinase / diphosphate-dependent phosphofructokinase: RSal33209_0973.
D-Fructose 1,6-bisphosphate <=> Glycerone phosphate + D-Glyceraldehyde 3-phosphate (R01068, EC 4.1.2.13). Catalysed by fructose-bisphosphate aldolase, class II: RSal33209_3394.
D-Glyceraldehyde 3-phosphate <=> Glycerone phosphate (R01015, EC 5.3.1.1). Catalysed by triosephosphate isomerase (TIM): RSal33209_2255.
D-Glyceraldehyde 3-phosphate <=> 3-Phospho-D-glyceroyl phosphate. D-Glyceraldehyde 3-phosphate + Orthophosphate + NAD+ <=> 3-Phospho-D-glyceroyl phosphate + NADH + H+ (R01061, EC 1.2.1.12). Catalysed by glyceraldehyde 3-phosphate dehydrogenase (phosphorylating): RSal33209_2271, RSal33209_3317.
D-Glyceraldehyde 3-phosphate + D-Fructose 6-phosphate <=> D-Erythrose 4-phosphate + D-Xylulose 5-phosphate. D-Fructose 6-phosphate + D-Glyceraldehyde 3-phosphate <=> D-Erythrose 4-phosphate + D-Xylulose 5-phosphate (R01067, EC 2.2.1.1). Catalysed by transketolase: RSal33209_2246.
D-Glyceraldehyde 3-phosphate + Sedoheptulose 7-phosphate <=> D-Xylulose 5-phosphate + D-Ribose 5-phosphate. Sedoheptulose 7-phosphate + D-Glyceraldehyde 3-phosphate <=> D-Ribose 5-phosphate + D-Xylulose 5-phosphate (R01641, EC 2.2.1.1). Catalysed by transketolase: RSal33209_2246.
D-Ribose 5-phosphate <=> 5-Phospho-alpha-D-ribose 1-diphosphate. ATP + D-Ribose 5-phosphate <=> AMP + 5-Phospho-alpha-D-ribose 1-diphosphate (R01049, EC 2.7.6.1). Catalysed by ribose-phosphate pyrophosphokinase: RSal33209_2987.
D-Ribose 5-phosphate <=> D-Ribulose 5-phosphate (R01056, EC 5.3.1.6). Catalysed by ribose 5-phosphate isomerase B: RSal33209_3275.
D-Glyceraldehyde 3-phosphate + Sedoheptulose 7-phosphate <=> D-Erythrose 4-phosphate + D-Fructose 6-phosphate. Sedoheptulose 7-phosphate + D-Glyceraldehyde 3-phosphate <=> D-Erythrose 4-phosphate + D-Fructose 6-phosphate (R08575, EC 2.2.1.2). Catalysed by transaldolase: RSal33209_2247.
D-Fructose 6-phosphate <=> D-Fructose 1,6-bisphosphate. D-Fructose 1,6-bisphosphate + H2O <=> D-Fructose 6-phosphate + Orthophosphate (R00762, EC 3.1.3.11). Catalysed by fructose-1,6-bisphosphatase II: RSal33209_3028.
D-Fructose 6-phosphate <=> D-Fructose 1,6-bisphosphate. Diphosphate + D-Fructose 6-phosphate <=> Orthophosphate + D-Fructose 1,6-bisphosphate (R00764, EC 2.7.1.90). Catalysed by ATP-dependent phosphofructokinase / diphosphate-dependent phosphofructokinase: RSal33209_0973.
L-2-Aminoadipate <=> 2-Oxoadipate. L-2-Aminoadipate + 2-Oxoglutarate <=> 2-Oxoadipate + L-Glutamate (R01939, EC 2.6.1.39). Catalysed by 2-aminoadipate transaminase: RSal33209_0576.
2-Oxoadipate <=> Glutaryl-CoA. 2-Oxoadipate + CoA + NAD+ <=> Glutaryl-CoA + CO2 + NADH + H+ (R01933, EC 1.2.1.-). Catalysed by dihydrolipoyl dehydrogenase: RSal33209_2431.
Glutaryl-CoA <=> Crotonoyl-CoA. Glutaryl-CoA + Electron-transferring flavoprotein <=> Crotonoyl-CoA + Reduced electron-transferring flavoprotein + CO2 (R02488, EC 1.3.8.6). Catalysed by glutaryl-CoA dehydrogenase: RSal33209_0084, RSal33209_0176, RSal33209_0525, RSal33209_0902, RSal33209_1844, RSal33209_2129.
Indole <=> L-Tryptophan. L-Serine + Indole <=> L-Tryptophan + H2O (R00674, EC 4.2.1.20). Catalysed by tryptophan synthase alpha chain: RSal33209_2332; tryptophan synthase beta chain: RSal33209_2333.
L-Arginine <=> Urea + L-Ornithine. L-Arginine + H2O <=> L-Ornithine + Urea (R00551, EC 3.5.3.1). Catalysed by arginase: RSal33209_3378.
Agmatine <=> N-Carbamoylputrescine. Agmatine + H2O <=> N-Carbamoylputrescine + Ammonia (R01416, EC 3.5.3.12). Catalysed by agmatine deiminase: RSal33209_0872.
Propanoyl-CoA <=> (S)-Methylmalonyl-CoA. ATP + Propanoyl-CoA + HCO3- <=> ADP + Orthophosphate + (S)-Methylmalonyl-CoA (R01859, EC 6.4.1.3). Catalysed by acetyl-CoA/propionyl-CoA/long-chain acyl-CoA carboxylase, biotin carboxylase, biotin carboxyl carrier protein: RSal33209_2957; propionyl-CoA/long-chain acyl-CoA carboxylase carboxyl transferase subunit: RSal33209_2951.
Prephenate <=> 3-(4-Hydroxyphenyl)pyruvate. Prephenate + NAD+ <=> 3-(4-Hydroxyphenyl)pyruvate + CO2 + NADH + H+ (R01728, EC 1.3.1.12). Catalysed by prephenate dehydrogenase: RSal33209_2591.
Isocitrate <=> Oxalosuccinate. Isocitrate + NADP+ <=> Oxalosuccinate + NADPH + H+ (R01899, EC 1.1.1.42). Catalysed by isocitrate dehydrogenase: RSal33209_0245.
Oxalosuccinate <=> 2-Oxoglutarate. Oxalosuccinate <=> 2-Oxoglutarate + CO2 (R00268, EC 1.1.1.42). Catalysed by isocitrate dehydrogenase: RSal33209_0245.
(S)-Malate <=> Oxaloacetate. (S)-Malate + Quinone <=> Oxaloacetate + Hydroquinone (R00361, EC 1.1.5.4). Catalysed by malate dehydrogenase (quinone): RSal33209_1912.
(S)-Malate <=> Fumarate. (S)-Malate <=> Fumarate + H2O (R01082, EC 4.2.1.2). Catalysed by fumarate hydratase, class II: RSal33209_3032.
alpha-D-Glucose 6-phosphate <=> beta-D-Glucose 6-phosphate (R02739, EC 5.3.1.9). Catalysed by glucose-6-phosphate isomerase: RSal33209_2248.
beta-D-Glucose 6-phosphate <=> D-Glucono-1,5-lactone 6-phosphate. beta-D-Glucose 6-phosphate + NADP+ <=> D-Glucono-1,5-lactone 6-phosphate + NADPH + H+ (R02736, EC 1.1.1.363, 1.1.1.49). Catalysed by glucose-6-phosphate 1-dehydrogenase: RSal33209_1073, RSal33209_2249.
D-Glucono-1,5-lactone 6-phosphate <=> 6-Phospho-D-gluconate. D-Glucono-1,5-lactone 6-phosphate + H2O <=> 6-Phospho-D-gluconate (R02035, EC 3.1.1.31). Catalysed by 6-phosphogluconolactonase: RSal33209_2251; 6-phosphogluconolactonase: RSal33209_2932.
6-Phospho-D-gluconate <=> D-Ribulose 5-phosphate. 6-Phospho-D-gluconate + NADP+ <=> D-Ribulose 5-phosphate + CO2 + NADPH + H+ (R01528, EC 1.1.1.44). Catalysed by 6-phosphogluconate dehydrogenase: RSal33209_0003, RSal33209_3326.
6-Phospho-D-gluconate <=> D-Ribulose 5-phosphate. 6-Phospho-D-gluconate + NAD+ <=> D-Ribulose 5-phosphate + CO2 + NADH + H+ (R10221, EC 1.1.1.343). Catalysed by 6-phosphogluconate dehydrogenase: RSal33209_0003, RSal33209_3326.
beta-D-Glucose 6-phosphate <=> D-Glucono-1,5-lactone 6-phosphate. beta-D-Glucose 6-phosphate + NAD+ <=> D-Glucono-1,5-lactone 6-phosphate + NADH + H+ (R10907, EC 1.1.1.363). Catalysed by glucose-6-phosphate 1-dehydrogenase: RSal33209_1073, RSal33209_2249.
alpha-D-Glucose 6-phosphate <=> beta-D-Fructose 6-phosphate (R02740, EC 5.3.1.9). Catalysed by glucose-6-phosphate isomerase: RSal33209_2248.
alpha-D-Glucose 6-phosphate <=> D-Fructose 6-phosphate (R13199, EC 5.3.1.9). Catalysed by glucose-6-phosphate isomerase: RSal33209_2248.
D-Glucose 6-phosphate <=> D-Glucose. ATP + D-Glucose <=> ADP + D-Glucose 6-phosphate (R00299, EC 2.7.1.2). Catalysed by glucokinase: RSal33209_0907, RSal33209_1331, RSal33209_2518, RSal33209_2779.
D-Gluconic acid <=> 6-Phospho-D-gluconate. ATP + D-Gluconic acid <=> ADP + 6-Phospho-D-gluconate (R01737, EC 2.7.1.12). Catalysed by gluconokinase: RSal33209_2015.
D-Glucose 6-phosphate <=> D-Fructose 6-phosphate (R00771, EC 5.3.1.9). Catalysed by glucose-6-phosphate isomerase: RSal33209_2248.
D-Glucose 6-phosphate <=> 1D-myo-Inositol 3-phosphate (R07324, EC 5.5.1.4). Catalysed by myo-inositol-1-phosphate synthase: RSal33209_1714.
1D-myo-Inositol 3-phosphate <=> myo-Inositol. 1D-myo-Inositol 3-phosphate + H2O <=> myo-Inositol + Orthophosphate (R01187, EC 3.1.3.25). Catalysed by myo-inositol-1(or 4)-monophosphatase: RSal33209_0348, RSal33209_2941.
myo-Inositol <=> 2,4,6/3,5-Pentahydroxycyclohexanone. myo-Inositol + NAD+ <=> 2,4,6/3,5-Pentahydroxycyclohexanone + NADH + H+ (R01183, EC 1.1.1.18). Catalysed by myo-inositol 2-dehydrogenase / D-chiro-inositol 1-dehydrogenase: RSal33209_0365, RSal33209_3165.
Starch <=> D-Glucose 1-phosphate. Starch + Orthophosphate <=> Amylose + D-Glucose 1-phosphate (R02111, EC 2.4.1.1). Catalysed by glycogen phosphorylase: RSal33209_0420.
Starch <=> Maltose + Dextrin. Starch <=> Dextrin + Maltose (R02112, EC 3.2.1.1). Catalysed by maltose alpha-D-glucosyltransferase / alpha-amylase: RSal33209_0426.
Maltodextrin <=> Maltose. Maltodextrin + H2O <=> Maltose (R11262, EC 3.2.1.1). Catalysed by maltose alpha-D-glucosyltransferase / alpha-amylase: RSal33209_0426.
L-Homoserine <=> O-Succinyl-L-homoserine. Succinyl-CoA + L-Homoserine <=> CoA + O-Succinyl-L-homoserine (R01777, EC 2.3.1.46). Catalysed by homoserine O-acetyltransferase/O-succinyltransferase: RSal33209_1598.
O-Succinyl-L-homoserine <=> Succinate + L-Cystathionine. O-Succinyl-L-homoserine + L-Cysteine <=> L-Cystathionine + Succinate (R03260, EC 2.5.1.48). Catalysed by cystathionine gamma-synthase: RSal33209_0400, RSal33209_0897.
Succinate <=> Succinyl-CoA. ATP + Succinate + CoA <=> ADP + Orthophosphate + Succinyl-CoA (R00405, EC 6.2.1.5). Catalysed by succinyl-CoA synthetase alpha subunit: RSal33209_0353; succinyl-CoA synthetase beta subunit: RSal33209_0352.
Succinate <=> Fumarate. Quinone + Succinate <=> Hydroquinone + Fumarate (R02164, EC 1.3.5.1). Catalysed by succinate dehydrogenase flavoprotein subunit: RSal33209_0301, RSal33209_2626, RSal33209_2627; succinate dehydrogenase iron-sulfur subunit: RSal33209_0300; succinate dehydrogenase cytochrome b subunit: RSal33209_0303; succinate dehydrogenase membrane anchor subunit: RSal33209_0302.
L-Threonine <=> Glycine. L-Threonine <=> Glycine + Acetaldehyde (R00751, EC 4.1.2.48). Catalysed by threonine aldolase: RSal33209_2381.
L-Threonine <=> 2-Oxobutanoate. L-Threonine <=> 2-Oxobutanoate + Ammonia (R00996, EC 4.3.1.19). Catalysed by threonine dehydratase: RSal33209_3052.
beta-Citronellol <=> (R)-(+)-Citronellal. beta-Citronellol + NAD+ <=> (R)-(+)-Citronellal + NADH + H+ (R10125, EC 1.1.1.-). Catalysed by citronellol/citronellal dehydrogenase: RSal33209_3436.
Penicillin <=> Penicilloic acid. Penicillin + H2O <=> Penicilloic acid (R06363, EC 3.5.2.6). Catalysed by beta-lactamase class A: RSal33209_0207, blaB (RSal33209_0210).
Fe-coproporphyrin III <=> Coproporphyrin III. Fe-coproporphyrin III + 2 H+ <=> Coproporphyrin III + Fe2+ (R11329, EC 4.99.1.9). Catalysed by protoporphyrin/coproporphyrin ferrochelatase: RSal33209_1222.
Aminofructose 6-phosphate <=> Iminoerythrose 4-phosphate. Aminofructose 6-phosphate + D-Ribose 5-phosphate <=> Iminoerythrose 4-phosphate + Sedoheptulose 7-phosphate (R06590, EC 2.2.1.1). Catalysed by transketolase: RSal33209_2246.
AMP <=> ADP. ATP + AMP <=> 2 ADP (R00127, EC 2.7.4.3). Catalysed by adenylate kinase: RSal33209_2143.
IMP <=> 1-(5'-Phosphoribosyl)-5-formamido-4-imidazolecarboxamide. IMP + H2O <=> 1-(5'-Phosphoribosyl)-5-formamido-4-imidazolecarboxamide (R01127, EC 3.5.4.10). Catalysed by phosphoribosylaminoimidazolecarboxamide formyltransferase / IMP cyclohydrolase: RSal33209_0241.
IMP <=> Xanthosine 5'-phosphate. IMP + NAD+ + H2O <=> Xanthosine 5'-phosphate + NADH + H+ (R01130, EC 1.1.1.205). Catalysed by IMP dehydrogenase: RSal33209_1764, RSal33209_1765.
Xanthosine 5'-phosphate <=> Xanthine. Xanthosine 5'-phosphate + Diphosphate <=> Xanthine + 5-Phospho-alpha-D-ribose 1-diphosphate (R02142, EC 2.4.2.8). Catalysed by hypoxanthine phosphoribosyltransferase: RSal33209_3219.
Xanthosine 5'-phosphate <=> Xanthosine. Xanthosine 5'-phosphate + H2O <=> Xanthosine + Orthophosphate (R02719, EC 3.1.3.5). Catalysed by 5'-nucleotidase: RSal33209_3402.
Xanthosine <=> Xanthine. Xanthosine + H2O <=> Xanthine + D-Ribose (R02143, EC 3.2.2.1). Catalysed by purine nucleosidase: RSal33209_0933.
Xanthosine <=> Xanthine. Xanthosine + Orthophosphate <=> Xanthine + alpha-D-Ribose 1-phosphate (R02297, EC 2.4.2.1). Catalysed by purine-nucleoside phosphorylase: RSal33209_2964.
Sulfate <=> Adenylyl sulfate. ATP + Sulfate <=> Diphosphate + Adenylyl sulfate (R00529, EC 2.7.7.4). Catalysed by sulfate adenylyltransferase subunit 1: RSal33209_2616, RSal33209_2617; sulfate adenylyltransferase subunit 2: RSal33209_2618.
L-Asparagine <=> L-Aspartate. ATP + L-Aspartate + L-Glutamine + H2O <=> AMP + Diphosphate + L-Asparagine + L-Glutamate (R00578, EC 6.3.5.4). Catalysed by asparagine synthase (glutamine-hydrolysing): RSal33209_2004, RSal33209_2694, RSal33209_2934.
Ethanol <=> Acetaldehyde. Ethanol + NADP+ <=> Acetaldehyde + NADPH + H+ (R00746, EC 1.1.1.2). Catalysed by alcohol dehydrogenase (NADP+): RSal33209_1408.
5-Phosphoribosylamine <=> 5-Phospho-alpha-D-ribose 1-diphosphate. 5-Phosphoribosylamine + Diphosphate + L-Glutamate <=> L-Glutamine + 5-Phospho-alpha-D-ribose 1-diphosphate + H2O (R01072, EC 2.4.2.14). Catalysed by amidophosphoribosyltransferase: RSal33209_1862.
L-Leucine <=> 4-Methyl-2-oxopentanoate. L-Leucine + 2-Oxoglutarate <=> 4-Methyl-2-oxopentanoate + L-Glutamate (R01090, EC 2.6.1.42). Catalysed by branched-chain amino acid aminotransferase: RSal33209_1061.
Butanoyl-CoA <=> Crotonoyl-CoA. Butanoyl-CoA + FAD <=> FADH2 + Crotonoyl-CoA (R01175, EC 1.3.3.6). Catalysed by acyl-CoA oxidase: RSal33209_2074.
alpha-D-Glucose <=> beta-D-Glucose (R01602, EC 5.1.3.3). Catalysed by aldose 1-epimerase: RSal33209_3053.
beta-D-Glucose <=> beta-D-Glucose 6-phosphate. ATP + beta-D-Glucose <=> ADP + beta-D-Glucose 6-phosphate (R01600, EC 2.7.1.2). Catalysed by glucokinase: RSal33209_0907, RSal33209_1331, RSal33209_2518, RSal33209_2779.
beta-D-Glucose <=> beta-D-Glucose 6-phosphate. Polyphosphate + beta-D-Glucose <=> Polyphosphate + beta-D-Glucose 6-phosphate (R02187, EC 2.7.1.63). Catalysed by polyphosphate glucokinase: RSal33209_2474.
Apo-[acyl-carrier protein] <=> Acyl-carrier protein. CoA + Apo-[acyl-carrier protein] <=> Adenosine 3',5'-bisphosphate + Acyl-carrier protein (R01625, EC 2.7.8.7). Catalysed by holo-[acyl-carrier protein] synthase: RSal33209_1728.
alpha-D-Glucose <=> alpha-D-Glucose 6-phosphate. ATP + alpha-D-Glucose <=> ADP + alpha-D-Glucose 6-phosphate (R01786, EC 2.7.1.2). Catalysed by glucokinase: RSal33209_0907, RSal33209_1331, RSal33209_2518, RSal33209_2779.
(S)-3-Hydroxybutanoyl-CoA <=> Acetoacetyl-CoA. (S)-3-Hydroxybutanoyl-CoA + NAD+ <=> Acetoacetyl-CoA + NADH + H+ (R01975, EC 1.1.1.35). Catalysed by 3-hydroxyacyl-CoA dehydrogenase: RSal33209_1555; 3-hydroxyacyl-CoA dehydrogenase / enoyl-CoA hydratase / 3-hydroxybutyryl-CoA epimerase: RSal33209_3440.
alpha-D-Glucose <=> alpha-D-Glucose 6-phosphate. Polyphosphate + alpha-D-Glucose <=> Polyphosphate + alpha-D-Glucose 6-phosphate (R02189, EC 2.7.1.63). Catalysed by polyphosphate glucokinase: RSal33209_2474.
N-Acetylornithine <=> N-Acetyl-L-glutamate 5-semialdehyde. N-Acetylornithine + 2-Oxoglutarate <=> N-Acetyl-L-glutamate 5-semialdehyde + L-Glutamate (R02283, EC 2.6.1.11). Catalysed by acetylornithine/N-succinyldiaminopimelate aminotransferase: RSal33209_0780.
(S)-3-Hydroxybutanoyl-CoA <=> Crotonoyl-CoA. (S)-3-Hydroxybutanoyl-CoA <=> Crotonoyl-CoA + H2O (R03026, EC 4.2.1.17). Catalysed by enoyl-CoA hydratase: RSal33209_1848; 3-hydroxyacyl-CoA dehydrogenase / enoyl-CoA hydratase / 3-hydroxybutyryl-CoA epimerase: RSal33209_3440.
(S)-2-Methylbutanoyl-CoA <=> 2-Methylbut-2-enoyl-CoA. (S)-2-Methylbutanoyl-CoA + Acceptor <=> 2-Methylbut-2-enoyl-CoA + Reduced acceptor (R03172, EC 1.3.8.5). Catalysed by short-chain 2-methylacyl-CoA dehydrogenase: RSal33209_0552.
Links (S)-2-Methylbutanoyl-CoA and CoA. (S)-2-Methylbutanoyl-CoA + Enzyme N6-(dihydrolipoyl)lysine <=> CoA + [Dihydrolipoyllysine-residue (2-methylpropanoyl)transferase] S-(2-methylbutanoyl)dihydrolipoyllysine (R03174, EC 2.3.1.168). Catalysed by 2-oxoisovalerate dehydrogenase E2 component (dihydrolipoyl transacylase): RSal33209_0548, RSal33209_0570, RSal33209_2651.
5-Phosphoribosylamine <=> 5'-Phosphoribosylglycinamide. ATP + 5-Phosphoribosylamine + Glycine <=> ADP + Orthophosphate + 5'-Phosphoribosylglycinamide (R04144, EC 6.3.4.13). Catalysed by phosphoribosylamine---glycine ligase: RSal33209_1858.
5'-Phosphoribosylglycinamide <=> 5'-Phosphoribosyl-N-formylglycinamide. 10-Formyltetrahydrofolate + 5'-Phosphoribosylglycinamide <=> Tetrahydrofolate + 5'-Phosphoribosyl-N-formylglycinamide (R04325, EC 2.1.2.2). Catalysed by phosphoribosylglycinamide formyltransferase 1: RSal33209_0228.
5'-Phosphoribosyl-N-formylglycinamide <=> 2-(Formamido)-N1-(5'-phosphoribosyl)acetamidine. ATP + 5'-Phosphoribosyl-N-formylglycinamide + L-Glutamine + H2O <=> ADP + Orthophosphate + 2-(Formamido)-N1-(5'-phosphoribosyl)acetamidine + L-Glutamate (R04463, EC 6.3.5.3). Catalysed by phosphoribosylformylglycinamidine synthase subunit PurS: purS (RSal33209_3374); phosphoribosylformylglycinamidine synthase subunit PurQ / glutaminase: RSal33209_3375; phosphoribosylformylglycinamidine synthase subunit PurL: RSal33209_3376.
2-(Formamido)-N1-(5'-phosphoribosyl)acetamidine <=> Aminoimidazole ribotide. ATP + 2-(Formamido)-N1-(5'-phosphoribosyl)acetamidine <=> ADP + Orthophosphate + Aminoimidazole ribotide (R04208, EC 6.3.3.1). Catalysed by phosphoribosylformylglycinamidine cyclo-ligase: RSal33209_1863.
Aminoimidazole ribotide <=> 5-Carboxyamino-1-(5-phospho-D-ribosyl)imidazole. ATP + Aminoimidazole ribotide + HCO3- <=> ADP + Orthophosphate + 5-Carboxyamino-1-(5-phospho-D-ribosyl)imidazole (R07404, EC 6.3.4.18). Catalysed by 5-(carboxyamino)imidazole ribonucleotide synthase: RSal33209_3023.
5-Carboxyamino-1-(5-phospho-D-ribosyl)imidazole <=> 1-(5-Phospho-D-ribosyl)-5-amino-4-imidazolecarboxylate (R07405, EC 5.4.99.18). Catalysed by 5-(carboxyamino)imidazole ribonucleotide mutase: RSal33209_3024.
1-(5-Phospho-D-ribosyl)-5-amino-4-imidazolecarboxylate <=> 1-(5'-Phosphoribosyl)-5-amino-4-(N-succinocarboxamide)-imidazole. ATP + 1-(5-Phospho-D-ribosyl)-5-amino-4-imidazolecarboxylate + L-Aspartate <=> ADP + Orthophosphate + 1-(5'-Phosphoribosyl)-5-amino-4-(N-succinocarboxamide)-imidazole (R04591, EC 6.3.2.6). Catalysed by phosphoribosylaminoimidazole-succinocarboxamide synthase: RSal33209_1857.
1-(5'-Phosphoribosyl)-5-amino-4-(N-succinocarboxamide)-imidazole <=> 1-(5'-Phosphoribosyl)-5-amino-4-imidazolecarboxamide. 1-(5'-Phosphoribosyl)-5-amino-4-(N-succinocarboxamide)-imidazole <=> Fumarate + 1-(5'-Phosphoribosyl)-5-amino-4-imidazolecarboxamide (R04559, EC 4.3.2.2). Catalysed by adenylosuccinate lyase: RSal33209_0629.
1-(5'-Phosphoribosyl)-5-amino-4-imidazolecarboxamide <=> 1-(5'-Phosphoribosyl)-5-formamido-4-imidazolecarboxamide. 10-Formyltetrahydrofolate + 1-(5'-Phosphoribosyl)-5-amino-4-imidazolecarboxamide <=> Tetrahydrofolate + 1-(5'-Phosphoribosyl)-5-formamido-4-imidazolecarboxamide (R04560, EC 2.1.2.3). Catalysed by phosphoribosylaminoimidazolecarboxamide formyltransferase / IMP cyclohydrolase: RSal33209_0241.
(2S,3S)-3-Hydroxy-2-methylbutanoyl-CoA <=> 2-Methylacetoacetyl-CoA. (2S,3S)-3-Hydroxy-2-methylbutanoyl-CoA + NAD+ <=> 2-Methylacetoacetyl-CoA + NADH + H+ (R04203, EC 1.1.1.35). Catalysed by 3-hydroxyacyl-CoA dehydrogenase: RSal33209_1555; 3-hydroxyacyl-CoA dehydrogenase / enoyl-CoA hydratase / 3-hydroxybutyryl-CoA epimerase: RSal33209_3440.
(2S,3S)-3-Hydroxy-2-methylbutanoyl-CoA <=> 2-Methylbut-2-enoyl-CoA. (2S,3S)-3-Hydroxy-2-methylbutanoyl-CoA <=> 2-Methylbut-2-enoyl-CoA + H2O (R04204, EC 4.2.1.17). Catalysed by enoyl-CoA hydratase: RSal33209_1848; 3-hydroxyacyl-CoA dehydrogenase / enoyl-CoA hydratase / 3-hydroxybutyryl-CoA epimerase: RSal33209_3440.
2-Octaprenyl-6-methoxy-1,4-benzoquinone <=> 2-Octaprenyl-3-methyl-6-methoxy-1,4-benzoquinone. 2-Octaprenyl-6-methoxy-1,4-benzoquinone + S-Adenosyl-L-methionine <=> 2-Octaprenyl-3-methyl-6-methoxy-1,4-benzoquinone + S-Adenosyl-L-homocysteine (R04990). Catalysed by demethylmenaquinone methyltransferase / 2-methoxy-6-polyprenyl-1,4-benzoquinol methylase: ubiE.
dTDP-6-deoxy-beta-L-talose <=> dTDP-L-rhamnose (R10279, EC 5.1.3.25). Catalysed by dTDP-L-rhamnose 4-epimerase: RSal33209_0690.
Very-long-chain acyl-CoA <=> Very-long-chain alpha-carboxyacyl-CoA. ATP + Very-long-chain acyl-CoA + HCO3- <=> ADP + Orthophosphate + Very-long-chain alpha-carboxyacyl-CoA (R13256, EC 6.4.1.-). Catalysed by acetyl-CoA/propionyl-CoA/long-chain acyl-CoA carboxylase, biotin carboxylase, biotin carboxyl carrier protein: RSal33209_2957; propionyl-CoA/long-chain acyl-CoA carboxylase carboxyl transferase subunit: RSal33209_2951.
UDP-glucose <=> D-Glucose 1-phosphate. UTP + D-Glucose 1-phosphate <=> Diphosphate + UDP-glucose (R00289, EC 2.7.7.9). Catalysed by UTP--glucose-1-phosphate uridylyltransferase: RSal33209_1750.
D-Fructose <=> D-Fructose 6-phosphate. ATP + D-Fructose <=> ADP + D-Fructose 6-phosphate (R00760, EC 2.7.1.4). Catalysed by fructokinase: RSal33209_0094.
Sucrose <=> D-Fructose. Sucrose + H2O <=> D-Fructose + D-Glucose (R00801, EC 3.2.1.20). Catalysed by alpha-glucosidase: RSal33209_0147, RSal33209_3086, RSal33209_3408.
UDP-glucose <=> alpha,alpha'-Trehalose 6-phosphate. UDP-glucose + alpha-D-Glucose 6-phosphate <=> UDP + alpha,alpha'-Trehalose 6-phosphate (R02737, EC 2.4.1.15). Catalysed by trehalose 6-phosphate synthase: RSal33209_0446.
alpha,alpha'-Trehalose 6-phosphate <=> alpha,alpha-Trehalose. alpha,alpha'-Trehalose 6-phosphate + H2O <=> alpha,alpha-Trehalose + Orthophosphate (R02778, EC 3.1.3.12). Catalysed by trehalose 6-phosphate phosphatase: RSal33209_0445.
(S)-3-Methyl-2-oxopentanoic acid + Enzyme N6-(lipoyl)lysine <=> [Dihydrolipoyllysine-residue (2-methylpropanoyl)transferase] S-(2-methylbutanoyl)dihydrolipoyllysine + CO2 (R04225, EC 1.2.4.4). Catalysed by 2-oxoisovalerate dehydrogenase E1 component subunit alpha: RSal33209_0546, RSal33209_0568, RSal33209_1512, RSal33209_2653; 2-oxoisovalerate dehydrogenase E1 component subunit beta: RSal33209_0547, RSal33209_0569, RSal33209_1511, RSal33209_2652.
Enzyme N6-(dihydrolipoyl)lysine + NAD+ <=> Enzyme N6-(lipoyl)lysine + NADH + H+ (R07618, EC 1.8.1.4). Catalysed by dihydrolipoyl dehydrogenase: RSal33209_2431.

[Other genes on the map]
RSal33209_0871: putative amidohydrolase [K12251; EC 3.5.1.53]
pvcA (RSal33209_2067): pyoverdine biosynthesis protein [K22952; EC 4.1.99.24]

[Modules complete in this genome]
Valine/isoleucine biosynthesis, pyruvate => valine / 2-oxobutanoate => isoleucine (M00019)
Cysteine biosynthesis, serine => cysteine (M00021)
Histidine biosynthesis, PRPP => histidine (M00026)
Threonine biosynthesis, aspartate => homoserine => threonine (M00018)
Leucine biosynthesis, 2-oxoisovalerate => 2-oxoisocaproate (M00432)
Siroheme biosynthesis, glutamyl-tRNA => siroheme (M00846)

[Related pathways]
Glycolysis / Gluconeogenesis; Citrate cycle (TCA cycle); Pentose phosphate pathway; Ascorbate and aldarate metabolism; Ubiquinone and other terpenoid-quinone biosynthesis; Arginine biosynthesis; Purine metabolism; Alanine, aspartate and glutamate metabolism; Glycine, serine and threonine metabolism; Monobactam biosynthesis; Cysteine and methionine metabolism; Valine, leucine and isoleucine degradation; Valine, leucine and isoleucine biosynthesis; Lysine biosynthesis; Carbapenem biosynthesis; Histidine metabolism; Tryptophan metabolism; Phenylalanine, tyrosine and tryptophan biosynthesis; Novobiocin biosynthesis; Cyanoamino acid metabolism; Starch and sucrose metabolism; Streptomycin biosynthesis; Glycerophospholipid metabolism; alpha-Linolenic acid metabolism; Glyoxylate and dicarboxylate metabolism; Butanoate metabolism; Riboflavin metabolism; Pantothenate and CoA biosynthesis; Porphyrin metabolism; Terpenoid backbone biosynthesis; Biosynthesis of various other secondary metabolites; Biosynthesis of enediyne antibiotics
